Pathway: Biosynthesis of secondary metabolites - Luteitalea pratensis (part 1 of 3)
KEGG pathway abac01110
Organism: Luteitalea pratensis (Prokaryotes > Bacteria > Acidobacteriota > Luteitalea)
Projected from a reference pathway through KEGG orthologs, so not all of it need apply to this organism.
Class: Pathway map

[Heme biosynthesis, plants and bacteria, glutamate => heme (module M00121, complete in this genome)]
(1) L-Glutamate <=> L-Glutamyl-tRNA(Glu). tRNA(Glu) + L-Glutamate + ATP <=> L-Glutamyl-tRNA(Glu) + Diphosphate + AMP (R05578, EC 6.1.1.17, 6.1.1.24). Catalysed by glutamyl-tRNA synthetase: gltX1_1 (LuPra_00049), gltX1_2 (LuPra_04905).
(2) L-Glutamyl-tRNA(Glu) <=> (S)-4-Amino-5-oxopentanoate. L-Glutamyl-tRNA(Glu) + NADPH + H+ <=> (S)-4-Amino-5-oxopentanoate + tRNA(Glu) + NADP+ (R04109, EC 1.2.1.70). Catalysed by glutamyl-tRNA reductase: hemA (LuPra_05949).
(3) (S)-4-Amino-5-oxopentanoate <=> 5-Aminolevulinate. 5-Aminolevulinate <=> (S)-4-Amino-5-oxopentanoate (R02272, EC 5.4.3.8). Catalysed by glutamate-1-semialdehyde 2,1-aminomutase: hemL2 (LuPra_05953).
(4) 5-Aminolevulinate <=> Porphobilinogen. 2 5-Aminolevulinate <=> Porphobilinogen + 2 H2O (R00036, EC 4.2.1.24). Catalysed by porphobilinogen synthase: hemB (LuPra_05952).
(5) Porphobilinogen <=> Hydroxymethylbilane. 4 Porphobilinogen + H2O <=> Hydroxymethylbilane + 4 Ammonia (R00084, EC 2.5.1.61). Catalysed by hydroxymethylbilane synthase: hemC (LuPra_05950).
(6) Hydroxymethylbilane <=> Uroporphyrinogen III. Hydroxymethylbilane <=> Uroporphyrinogen III + H2O (R03165, EC 4.2.1.75). Catalysed by uroporphyrinogen III methyltransferase / synthase: cysG_4 (LuPra_05951).
(7) Uroporphyrinogen III <=> Coproporphyrinogen III. Uroporphyrinogen III <=> Coproporphyrinogen III + 4 CO2 (R03197, EC 4.1.1.37). Catalysed by uroporphyrinogen decarboxylase: hemE (LuPra_03870).
(8) Coproporphyrinogen III <=> Protoporphyrinogen IX. Coproporphyrinogen III + 2 S-Adenosyl-L-methionine <=> Protoporphyrinogen IX + 2 CO2 + 2 L-Methionine + 2 5'-Deoxyadenosine (R06895, EC 1.3.98.3). Catalysed by oxygen-independent coproporphyrinogen III oxidase: hemN_1 (LuPra_01815).
(9) Protoporphyrinogen IX <=> Protoporphyrin. Protoporphyrinogen IX + 3 Oxygen <=> Protoporphyrin + 3 Hydrogen peroxide (R03222, EC 1.3.3.4). Catalysed by protoporphyrinogen/coproporphyrinogen III oxidase: hemY_1 (LuPra_01817), hemY_2 (LuPra_03871). Alternatively: Protoporphyrinogen IX + 3 Quinone <=> Protoporphyrin + 3 Hydroquinone (R09489, EC 1.3.5.3). Catalysed by menaquinone-dependent protoporphyrinogen oxidase: hemG (LuPra_03992).
(10) Protoporphyrin <=> Heme. Protoporphyrin + Fe2+ <=> Heme + 2 H+ (R00310, EC 4.98.1.1). Catalysed by protoporphyrin/coproporphyrin ferrochelatase: hemH_1 (LuPra_01816), hemH_2 (LuPra_03691).

[Valine/isoleucine biosynthesis, pyruvate => valine / 2-oxobutanoate => isoleucine (module M00019, complete in this genome)]
(1) Pyruvate <=> (S)-2-Acetolactate. (S)-2-Acetolactate + CO2 <=> 2 Pyruvate (R00226, EC 2.2.1.6). Catalysed by acetolactate synthase I/II/III large subunit: ilvB (LuPra_03182); acetolactate synthase I/III small subunit: ilvH (LuPra_03181).
(2) (S)-2-Acetolactate <=> 3-Hydroxy-3-methyl-2-oxobutanoic acid (R05071, EC 1.1.1.86). Catalysed by ketol-acid reductoisomerase: ilvC (LuPra_03180).
(3) 3-Hydroxy-3-methyl-2-oxobutanoic acid <=> (R)-2,3-Dihydroxy-3-methylbutanoate. (R)-2,3-Dihydroxy-3-methylbutanoate + NADP+ <=> 3-Hydroxy-3-methyl-2-oxobutanoic acid + NADPH + H+ (R04440, EC 1.1.1.86). Catalysed by ketol-acid reductoisomerase: ilvC.
  Alternative to steps 2-3: (S)-2-Acetolactate => (R)-2,3-Dihydroxy-3-methylbutanoate. (R)-2,3-Dihydroxy-3-methylbutanoate + NADP+ <=> (S)-2-Acetolactate + NADPH + H+ (R04439, EC 1.1.1.86). Catalysed by ketol-acid reductoisomerase: ilvC.
(4) (R)-2,3-Dihydroxy-3-methylbutanoate <=> 3-Methyl-2-oxobutanoic acid. (R)-2,3-Dihydroxy-3-methylbutanoate <=> 3-Methyl-2-oxobutanoic acid + H2O (R04441, EC 4.2.1.9). Catalysed by dihydroxy-acid dehydratase: ilvD_2 (LuPra_03183).
(5) 3-Methyl-2-oxobutanoic acid <=> L-Valine. L-Valine + 2-Oxoglutarate <=> 3-Methyl-2-oxobutanoic acid + L-Glutamate (R01214, EC 2.6.1.42). Catalysed by branched-chain amino acid aminotransferase: dat_1 (LuPra_03451), ilvK (LuPra_05710).
(6) New starting compound: 2-Oxobutanoate <=> (S)-2-Aceto-2-hydroxybutanoate. Pyruvate + 2-Oxobutanoate <=> (S)-2-Aceto-2-hydroxybutanoate + CO2 (R08648, EC 2.2.1.6). Catalysed by acetolactate synthase I/II/III large subunit: ilvB; acetolactate synthase I/III small subunit: ilvH.
(7) (S)-2-Aceto-2-hydroxybutanoate <=> (R)-3-Hydroxy-3-methyl-2-oxopentanoate (R05069, EC 1.1.1.86). Catalysed by ketol-acid reductoisomerase: ilvC.
(8) (R)-3-Hydroxy-3-methyl-2-oxopentanoate <=> (R)-2,3-Dihydroxy-3-methylpentanoate. (R)-2,3-Dihydroxy-3-methylpentanoate + NADP+ <=> (R)-3-Hydroxy-3-methyl-2-oxopentanoate + NADPH + H+ (R05068, EC 1.1.1.86). Catalysed by ketol-acid reductoisomerase: ilvC.
(9) (R)-2,3-Dihydroxy-3-methylpentanoate <=> (S)-3-Methyl-2-oxopentanoic acid. (R)-2,3-Dihydroxy-3-methylpentanoate <=> (S)-3-Methyl-2-oxopentanoic acid + H2O (R05070, EC 4.2.1.9). Catalysed by dihydroxy-acid dehydratase: ilvD_2.
(10) (S)-3-Methyl-2-oxopentanoic acid <=> L-Isoleucine. L-Isoleucine + 2-Oxoglutarate <=> (S)-3-Methyl-2-oxopentanoic acid + L-Glutamate (R02199, EC 2.6.1.42). Catalysed by branched-chain amino acid aminotransferase: dat_1, ilvK.

[Shikimate pathway, phosphoenolpyruvate + erythrose-4P => chorismate (module M00022, complete in this genome)]
(1) Phosphoenolpyruvate + D-Erythrose 4-phosphate <=> 2-Dehydro-3-deoxy-D-arabino-heptonate 7-phosphate. Phosphoenolpyruvate + D-Erythrose 4-phosphate + H2O <=> 2-Dehydro-3-deoxy-D-arabino-heptonate 7-phosphate + Orthophosphate (R01826, EC 2.5.1.54). Catalysed by 3-deoxy-7-phosphoheptulonate synthase: aroG (LuPra_00277); 3-deoxy-7-phosphoheptulonate synthase: aroF_1 (LuPra_03727).
(2) 2-Dehydro-3-deoxy-D-arabino-heptonate 7-phosphate <=> 3-Dehydroquinate. 2-Dehydro-3-deoxy-D-arabino-heptonate 7-phosphate <=> 3-Dehydroquinate + Orthophosphate (R03083, EC 4.2.3.4). Catalysed by 3-dehydroquinate synthase: aroB (LuPra_04822).
(3) 3-Dehydroquinate <=> 3-Dehydroshikimate. 3-Dehydroquinate <=> 3-Dehydroshikimate + H2O (R03084, EC 4.2.1.10). Catalysed by 3-dehydroquinate dehydratase / shikimate dehydrogenase: aroE (LuPra_03736).
(4) 3-Dehydroshikimate <=> Shikimate. Shikimate + NADP+ <=> 3-Dehydroshikimate + NADPH + H+ (R02413, EC 1.1.1.25). Catalysed by 3-dehydroquinate dehydratase / shikimate dehydrogenase: aroE.
(5) Shikimate <=> Shikimate 3-phosphate. ATP + Shikimate <=> ADP + Shikimate 3-phosphate (R02412, EC 2.7.1.71). Catalysed by shikimate kinase: aroK (LuPra_03394).
(6) Shikimate 3-phosphate <=> 5-O-(1-Carboxyvinyl)-3-phosphoshikimate. Phosphoenolpyruvate + Shikimate 3-phosphate <=> Orthophosphate + 5-O-(1-Carboxyvinyl)-3-phosphoshikimate (R03460, EC 2.5.1.19). Catalysed by 3-phosphoshikimate 1-carboxyvinyltransferase: aroA (LuPra_03395).
(7) 5-O-(1-Carboxyvinyl)-3-phosphoshikimate <=> Chorismate. 5-O-(1-Carboxyvinyl)-3-phosphoshikimate <=> Chorismate + Orthophosphate (R01714, EC 4.2.3.5). Catalysed by chorismate synthase: aroF_2 (LuPra_03744).

[Tryptophan biosynthesis, chorismate => tryptophan (module M00023, complete in this genome)]
(1) Chorismate <=> Anthranilate. Chorismate + Ammonia <=> Anthranilate + Pyruvate + H2O (R00985, EC 4.1.3.27). Catalysed by anthranilate synthase component I: trpE (LuPra_03735); anthranilate synthase component II: pabA (LuPra_03734). Alternatively: Chorismate + L-Glutamine <=> Anthranilate + Pyruvate + L-Glutamate (R00986, EC 4.1.3.27). Catalysed by anthranilate synthase component I: trpE; anthranilate synthase component II: pabA.
(2) Anthranilate <=> N-(5-Phospho-D-ribosyl)anthranilate. N-(5-Phospho-D-ribosyl)anthranilate + Diphosphate <=> Anthranilate + 5-Phospho-alpha-D-ribose 1-diphosphate (R01073, EC 2.4.2.18). Catalysed by anthranilate phosphoribosyltransferase: trpD (LuPra_03733).
(3) N-(5-Phospho-D-ribosyl)anthranilate <=> 1-(2-Carboxyphenylamino)-1-deoxy-D-ribulose 5-phosphate (R03509, EC 5.3.1.24). Catalysed by phosphoribosylanthranilate isomerase: trpF (LuPra_03731).
(4) 1-(2-Carboxyphenylamino)-1-deoxy-D-ribulose 5-phosphate <=> Indoleglycerol phosphate. 1-(2-Carboxyphenylamino)-1-deoxy-D-ribulose 5-phosphate <=> Indoleglycerol phosphate + CO2 + H2O (R03508, EC 4.1.1.48). Catalysed by indole-3-glycerol phosphate synthase: trpC (LuPra_03732).
(5) Indoleglycerol phosphate <=> L-Tryptophan. L-Serine + Indoleglycerol phosphate <=> L-Tryptophan + D-Glyceraldehyde 3-phosphate + H2O (R02722, EC 4.2.1.20). Catalysed by tryptophan synthase alpha chain: trpA (LuPra_03729); tryptophan synthase beta chain: trpB_2 (LuPra_03730); tryptophan synthase beta chain: trpB_1 (LuPra_01049).

[Threonine biosynthesis, aspartate => homoserine => threonine (module M00018, complete in this genome)]
(1) L-Aspartate <=> 4-Phospho-L-aspartate. ATP + L-Aspartate <=> ADP + 4-Phospho-L-aspartate (R00480, EC 2.7.2.4). Catalysed by aspartate kinase: lysC_1 (LuPra_03866), lysC_2 (LuPra_05722).
(2) 4-Phospho-L-aspartate <=> L-Aspartate 4-semialdehyde. L-Aspartate 4-semialdehyde + Orthophosphate + NADP+ <=> 4-Phospho-L-aspartate + NADPH + H+ (R02291, EC 1.2.1.11). Catalysed by aspartate-semialdehyde dehydrogenase: asd2 (LuPra_05723).
(3) L-Aspartate 4-semialdehyde <=> L-Homoserine. L-Homoserine + NAD+ <=> L-Aspartate 4-semialdehyde + NADH + H+ (R01773, EC 1.1.1.3). Catalysed by homoserine dehydrogenase: hom (LuPra_03863). Alternatively: L-Homoserine + NADP+ <=> L-Aspartate 4-semialdehyde + NADPH + H+ (R01775, EC 1.1.1.3). Catalysed by homoserine dehydrogenase: hom.
(4) L-Homoserine <=> O-Phospho-L-homoserine. ATP + L-Homoserine <=> ADP + O-Phospho-L-homoserine (R01771, EC 2.7.1.39). Catalysed by homoserine kinase: thrB (LuPra_03864).
(5) O-Phospho-L-homoserine <=> L-Threonine. O-Phospho-L-homoserine + H2O <=> L-Threonine + Orthophosphate (R01466, EC 4.2.3.1). Catalysed by threonine synthase: thrC_1 (LuPra_03865), thrC_2 (LuPra_04610).

[Trehalose biosynthesis, D-glucose-1P => trehalose (module M00565, complete in this genome)]
(1) D-Glucose 1-phosphate <=> ADP-glucose. ATP + D-Glucose 1-phosphate <=> Diphosphate + ADP-glucose (R00948, EC 2.7.7.27). Catalysed by glucose-1-phosphate adenylyltransferase: glgC_1 (LuPra_00521), glgC_2 (LuPra_03056).
(2) ADP-glucose <=> Amylose. ADP-glucose + Amylose <=> ADP + Amylose (R02421, EC 2.4.1.21). Catalysed by starch synthase: glgA (LuPra_03857).
(3) Amylose <=> Starch (R02110, EC 2.4.1.18). Catalysed by 1,4-alpha-glucan branching enzyme: glgB (LuPra_01079).
(4) Starch <=> Maltodextrin. Starch + n H2O <=> (n+1) Maltodextrin (R11261, EC 3.2.1.68). Catalysed by isoamylase: glgX_1 (LuPra_00577), glgX_2 (LuPra_05036).
(5) Maltodextrin <=> 1-alpha-D-[(1->4)-alpha-D-Glucosyl](n-1)-alpha-D-glucopyranoside (R01824, EC 5.4.99.15). Catalysed by (1->4)-alpha-D-glucan 1-alpha-D-glucosylmutase: treY (LuPra_00574).
(6) 1-alpha-D-[(1->4)-alpha-D-Glucosyl](n-1)-alpha-D-glucopyranoside <=> alpha,alpha-Trehalose. 1-alpha-D-[(1->4)-alpha-D-Glucosyl](n-1)-alpha-D-glucopyranoside + H2O <=> alpha,alpha-Trehalose + Maltodextrin (R11256, EC 3.2.1.141). Catalysed by maltooligosyltrehalose trehalohydrolase: treZ_1 (LuPra_00575), treZ_2 (LuPra_03782).

[Leucine biosynthesis, 2-oxoisovalerate => 2-oxoisocaproate (module M00432, complete in this genome)]
(1) 3-Methyl-2-oxobutanoic acid + Acetyl-CoA <=> alpha-Isopropylmalate. alpha-Isopropylmalate + CoA <=> Acetyl-CoA + 3-Methyl-2-oxobutanoic acid + H2O (R01213, EC 2.3.3.13). Catalysed by 2-isopropylmalate synthase: leuA (LuPra_00023).
(2) alpha-Isopropylmalate <=> (2R,3S)-3-Isopropylmalate. alpha-Isopropylmalate <=> 2-Isopropylmaleate + H2O (R03968, EC 4.2.1.33). Catalysed by 3-isopropylmalate/(R)-2-methylmalate dehydratase large subunit: leuC (LuPra_00018); 3-isopropylmalate/(R)-2-methylmalate dehydratase small subunit: leuD (LuPra_00019). Then: (2R,3S)-3-Isopropylmalate <=> 2-Isopropylmaleate + H2O (R04001, EC 4.2.1.33). Catalysed by 3-isopropylmalate/(R)-2-methylmalate dehydratase large subunit: leuC; 3-isopropylmalate/(R)-2-methylmalate dehydratase small subunit: leuD.
(3) (2R,3S)-3-Isopropylmalate => 4-Methyl-2-oxopentanoate. (2R,3S)-3-Isopropylmalate + NAD+ <=> (2S)-2-Isopropyl-3-oxosuccinate + NADH + H+ (R04426, EC 1.1.1.85). Catalysed by 3-isopropylmalate dehydrogenase: leuB (LuPra_00024). Then: 4-Methyl-2-oxopentanoate + CO2 <=> (2S)-2-Isopropyl-3-oxosuccinate (R01652). Non-enzymatic.

[dTDP-L-Rha biosynthesis, Glc-1P => dTDP-L-Rha (module M00793, complete in this genome)]
(1) D-Glucose 1-phosphate <=> dTDP-glucose. dTTP + D-Glucose 1-phosphate <=> Diphosphate + dTDP-glucose (R02328, EC 2.7.7.24). Catalysed by glucose-1-phosphate thymidylyltransferase: rmlA1 (LuPra_03290).
(2) dTDP-glucose <=> dTDP-4-oxo-6-deoxy-D-glucose. dTDP-glucose <=> dTDP-4-oxo-6-deoxy-D-glucose + H2O (R06513, EC 4.2.1.46). Catalysed by dTDP-glucose 4,6-dehydratase: LuPra_03844, rfbB (LuPra_04939).
(3) dTDP-4-oxo-6-deoxy-D-glucose <=> dTDP-4-dehydro-beta-L-rhamnose (R06514, EC 5.1.3.13). Catalysed by dTDP-4-dehydrorhamnose 3,5-epimerase: rfbC (LuPra_03289).
(4) dTDP-4-dehydro-beta-L-rhamnose <=> dTDP-L-rhamnose. dTDP-L-rhamnose + NADP+ <=> dTDP-4-dehydro-beta-L-rhamnose + NADPH + H+ (R02777, EC 1.1.1.133). Catalysed by dTDP-4-dehydrorhamnose reductase: strL (LuPra_04973), rmlD (LuPra_04996).

[Riboflavin biosynthesis, plants and bacteria, GTP => riboflavin/FMN/FAD (module M00125, partly present)]
(1) GTP <=> 2,5-Diamino-6-(5-phospho-D-ribosylamino)pyrimidin-4(3H)-one. GTP + 4 H2O <=> Formate + 2,5-Diamino-6-(5-phospho-D-ribosylamino)pyrimidin-4(3H)-one + 2 Orthophosphate (R00425, EC 3.5.4.25). Catalysed by 3,4-dihydroxy 2-butanone 4-phosphate synthase / GTP cyclohydrolase II: ribBA (LuPra_04223).
(2) 2,5-Diamino-6-(5-phospho-D-ribosylamino)pyrimidin-4(3H)-one <=> 5-Amino-6-(5'-phosphoribosylamino)uracil. 2,5-Diamino-6-(5-phospho-D-ribosylamino)pyrimidin-4(3H)-one + H2O <=> 5-Amino-6-(5'-phosphoribosylamino)uracil + Ammonia (R03459, EC 3.5.4.26). Catalysed by diaminohydroxyphosphoribosylaminopyrimidine deaminase / 5-amino-6-(5-phosphoribosylamino)uracil reductase: ribD (LuPra_04225).
(3) 5-Amino-6-(5'-phosphoribosylamino)uracil <=> 5-Amino-6-(5'-phospho-D-ribitylamino)uracil. 5-Amino-6-(5'-phospho-D-ribitylamino)uracil + NADP+ <=> 5-Amino-6-(5'-phosphoribosylamino)uracil + NADPH + H+ (R03458, EC 1.1.1.193). Catalysed by diaminohydroxyphosphoribosylaminopyrimidine deaminase / 5-amino-6-(5-phosphoribosylamino)uracil reductase: ribD.
(4) 5-Amino-6-(5'-phospho-D-ribitylamino)uracil <=> 5-Amino-6-(1-D-ribitylamino)uracil. Reaction R07280. No gene is listed for this step.
(5) New starting compound: D-Ribulose 5-phosphate <=> L-3,4-Dihydroxybutan-2-one 4-phosphate. D-Ribulose 5-phosphate <=> L-3,4-Dihydroxybutan-2-one 4-phosphate + Formate (R07281, EC 4.1.99.12). Catalysed by 3,4-dihydroxy 2-butanone 4-phosphate synthase / GTP cyclohydrolase II: ribBA.
(6) 5-Amino-6-(1-D-ribitylamino)uracil + L-3,4-Dihydroxybutan-2-one 4-phosphate <=> 6,7-Dimethyl-8-(D-ribityl)lumazine. 5-Amino-6-(1-D-ribitylamino)uracil + L-3,4-Dihydroxybutan-2-one 4-phosphate <=> 6,7-Dimethyl-8-(D-ribityl)lumazine + 2 H2O + Orthophosphate (R04457, EC 2.5.1.78). Catalysed by 6,7-dimethyl-8-ribityllumazine synthase: ribH (LuPra_04457).
(7) 6,7-Dimethyl-8-(D-ribityl)lumazine <=> Riboflavin. 2 6,7-Dimethyl-8-(D-ribityl)lumazine <=> Riboflavin + 5-Amino-6-(1-D-ribitylamino)uracil (R00066, EC 2.5.1.9). Catalysed by riboflavin synthase: ribE (LuPra_04224).
(8) Riboflavin <=> FMN. ATP + Riboflavin <=> ADP + FMN (R00549, EC 2.7.1.26). Catalysed by riboflavin kinase / FMN adenylyltransferase: ribF (LuPra_04378).
(9) FMN <=> FAD. ATP + FMN <=> Diphosphate + FAD (R00161, EC 2.7.7.2). Catalysed by riboflavin kinase / FMN adenylyltransferase: ribF.

[Histidine biosynthesis, PRPP => histidine (module M00026, partly present)]
(1) 5-Phospho-alpha-D-ribose 1-diphosphate <=> 1-(5-Phospho-D-ribosyl)-ATP. 1-(5-Phospho-D-ribosyl)-ATP + Diphosphate <=> ATP + 5-Phospho-alpha-D-ribose 1-diphosphate (R01071, EC 2.4.2.17). Catalysed by ATP phosphoribosyltransferase: hisG (LuPra_06088).
(2) 1-(5-Phospho-D-ribosyl)-ATP <=> Phosphoribosyl-AMP. Reaction R04035. No gene is listed for this step.
(3) Phosphoribosyl-AMP <=> 5-(5-Phospho-D-ribosylaminoformimino)-1-(5-phosphoribosyl)-imidazole-4-carboxamide. Phosphoribosyl-AMP + H2O <=> 5-(5-Phospho-D-ribosylaminoformimino)-1-(5-phosphoribosyl)-imidazole-4-carboxamide (R04037, EC 3.5.4.19). Catalysed by phosphoribosyl-AMP cyclohydrolase: LuPra_06087.
(4) 5-(5-Phospho-D-ribosylaminoformimino)-1-(5-phosphoribosyl)-imidazole-4-carboxamide <=> N-(5'-Phospho-D-1'-ribulosylformimino)-5-amino-1-(5''-phospho-D-ribosyl)-4-imidazolecarboxamide (R04640, EC 5.3.1.16). Catalysed by phosphoribosylformimino-5-aminoimidazole carboxamide ribotide isomerase: hisA (LuPra_06094).
(5) N-(5'-Phospho-D-1'-ribulosylformimino)-5-amino-1-(5''-phospho-D-ribosyl)-4-imidazolecarboxamide <=> D-erythro-1-(Imidazol-4-yl)glycerol 3-phosphate. N-(5'-Phospho-D-1'-ribulosylformimino)-5-amino-1-(5''-phospho-D-ribosyl)-4-imidazolecarboxamide + L-Glutamine <=> D-erythro-1-(Imidazol-4-yl)glycerol 3-phosphate + 1-(5'-Phosphoribosyl)-5-amino-4-imidazolecarboxamide + L-Glutamate (R04558, EC 4.3.2.10). Catalysed by imidazole glycerol-phosphate synthase subunit HisF: hisF (LuPra_06093); imidazole glycerol-phosphate synthase subunit HisH: hisH1 (LuPra_06092).
(6) D-erythro-1-(Imidazol-4-yl)glycerol 3-phosphate <=> 3-(Imidazol-4-yl)-2-oxopropyl phosphate. D-erythro-1-(Imidazol-4-yl)glycerol 3-phosphate <=> 3-(Imidazol-4-yl)-2-oxopropyl phosphate + H2O (R03457, EC 4.2.1.19). Catalysed by imidazoleglycerol-phosphate dehydratase: hisB (LuPra_06091).
(7) 3-(Imidazol-4-yl)-2-oxopropyl phosphate <=> L-Histidinol phosphate. L-Histidinol phosphate + 2-Oxoglutarate <=> 3-(Imidazol-4-yl)-2-oxopropyl phosphate + L-Glutamate (R03243, EC 2.6.1.9). Catalysed by histidinol-phosphate aminotransferase: pat (LuPra_00314), hisC_1 (LuPra_05625), hisC_2 (LuPra_06090).
(8) L-Histidinol phosphate <=> L-Histidinol. Reaction R03013. No gene is listed for this step.
(9) L-Histidinol <=> L-Histidinal. L-Histidinol + NAD+ <=> L-Histidinal + NADH + H+ (R03012, EC 1.1.1.23). Catalysed by histidinol dehydrogenase: hisD (LuPra_06089).
(10) L-Histidinal <=> L-Histidine. L-Histidinal + H2O + NAD+ <=> L-Histidine + NADH + H+ (R01163, EC 1.1.1.23). Catalysed by histidinol dehydrogenase: hisD.

[Photorespiration (module M00532, partly present)]
(1) D-Ribulose 1,5-bisphosphate <=> 2-Phosphoglycolate + 3-Phospho-D-glycerate. Reaction R03140. No gene is listed for this step.
(2) 2-Phosphoglycolate <=> Glycolate. 2-Phosphoglycolate + H2O <=> Glycolate + Orthophosphate (R01334, EC 3.1.3.18). Catalysed by phosphoglycolate phosphatase: cbbZP (LuPra_00743), gph_1 (LuPra_03213).
(3) Glycolate + Oxygen <=> Glyoxylate + Hydrogen peroxide (R00475, EC 1.1.3.15). Catalysed by glycolate dehydrogenase FAD-linked subunit: LuPra_02134, LuPra_03701; glycolate dehydrogenase FAD-binding subunit: LuPra_02133; glycolate dehydrogenase iron-sulfur subunit: lutA_1 (LuPra_02132).
(4) Hydrogen peroxide <=> Oxygen. 2 Hydrogen peroxide <=> Oxygen + 2 H2O (R00009, EC 1.11.1.6). Catalysed by catalase: katE (LuPra_01363).
(5) From the product of step 3: Glyoxylate + L-Glutamate <=> 2-Oxoglutarate + Glycine. Glycine + 2-Oxoglutarate <=> Glyoxylate + L-Glutamate (R00372, EC 2.6.1.44, 2.6.1.-). Catalysed by alanine-glyoxylate transaminase / serine-glyoxylate transaminase / serine-pyruvate transaminase: pucG (LuPra_02136); 2-aminoadipate transaminase: lysN_2 (LuPra_03534).
  Alternative to step 5: Glyoxylate => Glycine. L-Alanine + Glyoxylate <=> Pyruvate + Glycine (R00369, EC 2.6.1.44, 2.6.1.-). Catalysed by alanine-glyoxylate transaminase / serine-glyoxylate transaminase / serine-pyruvate transaminase: pucG; 2-aminoadipate transaminase: lysN_2.
(6) Glycine <=> L-Serine. 5,10-Methylenetetrahydrofolate + Glycine + H2O <=> Tetrahydrofolate + L-Serine (R00945, EC 2.1.2.1). Catalysed by glycine hydroxymethyltransferase: glyA (LuPra_05864).
(7) L-Serine + Glyoxylate <=> Hydroxypyruvate + Glycine (R00588, EC 2.6.1.45). Catalysed by alanine-glyoxylate transaminase / serine-glyoxylate transaminase / serine-pyruvate transaminase: pucG.
(8) Hydroxypyruvate <=> D-Glycerate. D-Glycerate + NAD+ <=> Hydroxypyruvate + NADH + H+ (R01388, EC 1.1.1.26). Catalysed by glyoxylate reductase: LuPra_00624.
(9) D-Glycerate <=> 3-Phospho-D-glycerate. Reaction R01514. No gene is listed for this step.
(10) From the product of step 7: Glycine <=> Ammonia. Glycine + Tetrahydrofolate + NAD+ <=> 5,10-Methylenetetrahydrofolate + Ammonia + CO2 + NADH + H+ (R01221, EC 1.4.1.27). Catalysed by glycine cleavage system P protein (glycine dehydrogenase): gcvP (LuPra_03450); dihydrolipoyl dehydrogenase: lpdA (LuPra_04691), lpdG (LuPra_06037); glycine cleavage system T protein (aminomethyltransferase): gcvT_2 (LuPra_03448); glycine cleavage system H protein: gcvH (LuPra_03449).

[Lysine biosynthesis, DAP aminotransferase pathway, aspartate => lysine (module M00527, partly present)]
(1) L-Aspartate <=> 4-Phospho-L-aspartate. Reaction R00480 (lysC_1, lysC_2), as in step 1 of module M00018.
(2) 4-Phospho-L-aspartate <=> L-Aspartate 4-semialdehyde. Reaction R02291 (asd2), as in step 2 of module M00018.
(3) L-Aspartate 4-semialdehyde <=> (2S,4S)-4-Hydroxy-2,3,4,5-tetrahydrodipicolinate. L-Aspartate 4-semialdehyde + Pyruvate <=> (2S,4S)-4-Hydroxy-2,3,4,5-tetrahydrodipicolinate + H2O (R10147, EC 4.3.3.7). Catalysed by 4-hydroxy-tetrahydrodipicolinate synthase: araD_2 (LuPra_04330), dapA_1 (LuPra_05005), dapA_2 (LuPra_05720).
(4) (2S,4S)-4-Hydroxy-2,3,4,5-tetrahydrodipicolinate <=> 2,3,4,5-Tetrahydrodipicolinate. 2,3,4,5-Tetrahydrodipicolinate + NAD+ + H2O <=> (2S,4S)-4-Hydroxy-2,3,4,5-tetrahydrodipicolinate + NADH + H+ (R04198, EC 1.17.1.8). Catalysed by 4-hydroxy-tetrahydrodipicolinate reductase: dapB (LuPra_05721). Alternatively: 2,3,4,5-Tetrahydrodipicolinate + NADP+ + H2O <=> (2S,4S)-4-Hydroxy-2,3,4,5-tetrahydrodipicolinate + NADPH + H+ (R04199, EC 1.17.1.8). Catalysed by 4-hydroxy-tetrahydrodipicolinate reductase: dapB.
(5) 2,3,4,5-Tetrahydrodipicolinate <=> LL-2,6-Diaminoheptanedioate. Reaction R07613. No gene is listed for this step.
(6) LL-2,6-Diaminoheptanedioate <=> meso-2,6-Diaminoheptanedioate (R02735, EC 5.1.1.7). Catalysed by diaminopimelate epimerase: dapF (LuPra_03427).
(7) meso-2,6-Diaminoheptanedioate <=> L-Lysine. meso-2,6-Diaminoheptanedioate <=> L-Lysine + CO2 (R00451, EC 4.1.1.20). Catalysed by diaminopimelate decarboxylase: lysA (LuPra_05500).

[C5 isoprenoid biosynthesis, non-mevalonate pathway (module M00096, partly present)]
(1) D-Glyceraldehyde 3-phosphate + Pyruvate <=> 1-Deoxy-D-xylulose 5-phosphate. Reaction R05636. No gene is listed for this step.
(2) 1-Deoxy-D-xylulose 5-phosphate <=> 2-C-Methyl-D-erythritol 4-phosphate. 2-C-Methyl-D-erythritol 4-phosphate + NADP+ <=> 1-Deoxy-D-xylulose 5-phosphate + NADPH + H+ (R05688, EC 1.1.1.267). Catalysed by 1-deoxy-D-xylulose-5-phosphate reductoisomerase: dxr (LuPra_00673).
(3) 2-C-Methyl-D-erythritol 4-phosphate <=> 4-(Cytidine 5'-diphospho)-2-C-methyl-D-erythritol. 2-C-Methyl-D-erythritol 4-phosphate + CTP <=> 4-(Cytidine 5'-diphospho)-2-C-methyl-D-erythritol + Diphosphate (R05633, EC 2.7.7.60). Catalysed by 2-C-methyl-D-erythritol 4-phosphate cytidylyltransferase / 2-C-methyl-D-erythritol 2,4-cyclodiphosphate synthase: ispDF (LuPra_04906).
(4) 4-(Cytidine 5'-diphospho)-2-C-methyl-D-erythritol <=> 2-Phospho-4-(cytidine 5'-diphospho)-2-C-methyl-D-erythritol. 4-(Cytidine 5'-diphospho)-2-C-methyl-D-erythritol + ATP <=> 2-Phospho-4-(cytidine 5'-diphospho)-2-C-methyl-D-erythritol + ADP (R05634, EC 2.7.1.148). Catalysed by 4-diphosphocytidyl-2-C-methyl-D-erythritol kinase: ispE (LuPra_04922).
(5) 2-Phospho-4-(cytidine 5'-diphospho)-2-C-methyl-D-erythritol <=> 2-C-Methyl-D-erythritol 2,4-cyclodiphosphate. 2-Phospho-4-(cytidine 5'-diphospho)-2-C-methyl-D-erythritol <=> 2-C-Methyl-D-erythritol 2,4-cyclodiphosphate + CMP (R05637, EC 4.6.1.12). Catalysed by 2-C-methyl-D-erythritol 4-phosphate cytidylyltransferase / 2-C-methyl-D-erythritol 2,4-cyclodiphosphate synthase: ispDF.
(6) 2-C-Methyl-D-erythritol 2,4-cyclodiphosphate <=> 1-Hydroxy-2-methyl-2-butenyl 4-diphosphate. 2-C-Methyl-D-erythritol 2,4-cyclodiphosphate + 2 Reduced ferredoxin <=> 1-Hydroxy-2-methyl-2-butenyl 4-diphosphate + H2O + 2 Oxidized ferredoxin (R08689, EC 1.17.7.1). Catalysed by (E)-4-hydroxy-3-methylbut-2-enyl-diphosphate synthase: ispG (LuPra_02990). Alternatively: 1-Hydroxy-2-methyl-2-butenyl 4-diphosphate + H2O + Oxidized flavodoxin <=> 2-C-Methyl-D-erythritol 2,4-cyclodiphosphate + Reduced flavodoxin (R10859, EC 1.17.7.3). Catalysed by (E)-4-hydroxy-3-methylbut-2-enyl-diphosphate synthase: ispG.
(7) 1-Hydroxy-2-methyl-2-butenyl 4-diphosphate <=> Isopentenyl diphosphate. 1-Hydroxy-2-methyl-2-butenyl 4-diphosphate + 2 Reduced ferredoxin + 2 H+ <=> Isopentenyl diphosphate + 2 Oxidized ferredoxin + H2O (R05884, EC 1.17.7.4). Catalysed by 4-hydroxy-3-methylbut-2-en-1-yl diphosphate reductase: ispH (LuPra_04266).
(8) Isopentenyl diphosphate <=> Dimethylallyl diphosphate. Reaction R01123. No gene is listed for this step.

[Siroheme biosynthesis, glutamyl-tRNA => siroheme (module M00846, partly present)]
(1) L-Glutamyl-tRNA(Glu) <=> (S)-4-Amino-5-oxopentanoate. Reaction R04109 (hemA), as in step 2 of module M00121.
(2) (S)-4-Amino-5-oxopentanoate <=> 5-Aminolevulinate. Reaction R02272 (hemL2), as in step 3 of module M00121.
(3) 5-Aminolevulinate <=> Porphobilinogen. Reaction R00036 (hemB), as in step 4 of module M00121.
(4) Porphobilinogen <=> Hydroxymethylbilane. Reaction R00084 (hemC), as in step 5 of module M00121.
(5) Hydroxymethylbilane <=> Uroporphyrinogen III. Reaction R03165 (cysG_4), as in step 6 of module M00121.
(6) Uroporphyrinogen III <=> Precorrin 2. 2 S-Adenosyl-L-methionine + Uroporphyrinogen III <=> 2 S-Adenosyl-L-homocysteine + Precorrin 2 (R03194, EC 2.1.1.107). Catalysed by uroporphyrin-III C-methyltransferase: cysG_1 (LuPra_01518), cysG_2 (LuPra_02142); uroporphyrinogen III methyltransferase / synthase: cysG_4.
(7) Precorrin 2 <=> Sirohydrochlorin. Precorrin 2 + NAD+ <=> Sirohydrochlorin + NADH + H+ (R03947, EC 1.3.1.76). Catalysed by precorrin-2 dehydrogenase: cysG_3 (LuPra_02143).
(8) Sirohydrochlorin <=> Siroheme. Reaction R02864. No gene is listed for this step.
